46503.2312 (emmamglass/PATHGENN): Peptidoglycan biosynthesis
Organism: Parabacteroides merdae
6 reactions and 11 genes.
The model file names no subsystems; reactions are grouped by the subsystem or pathway that their identifiers have in BiGG, VMH, KEGG or MetaCyc, so a group may be only a fragment of its pathway.
Identifiers like pdi:BDI_0953 are KEGG genes, often of other species, which seem to stand in for this genome's matching genes.

1. Undecaprenyl-diphosphate phosphohydrolase (rxn03901_c), EC 3.6.1.27
   Bactoprenyl diphosphate + H2O -> Undecaprenylphosphate + Phosphate + 2 H+  (cytosol)
   Genes: pdi:BDI_0953 or parc:CI960_18250 or clj:CLJU_c32240 or lho:LOOC260_108230

2. Udpmurac(Oyl-L-Ala-D-Gamma-Glu-L-Lys-D-Ala-D-Ala):Undecaprenyl-Phosphate Phospho-N-Acetylmuramoyl-Pentapeptide-Transferase (rxn03903_c), EC 2.7.8.13
   UDPMurAc(oyl-L-Ala-D-gamma-Glu-L-Lys-D-Ala-D-Ala) + Undecaprenylphosphate <-> MurAc(oyl-L-Ala-D-gamma-Glu-L-Lys-D-Ala-D-Ala)-diphospho- undecaprenol + UMP  (cytosol)
   Genes: pdi:BDI_2490

3. Udp-N-Acetylmuramoyl-L-Alanyl-Gamma-D-Glutamyl-Meso-2,6-Diaminopimeloyl-D-Alanyl-D-Alanine:Undecaprenyl-Phosphate Phospho-N-Acetylmuramoyl-Pentapeptide-Transferase (rxn03904_c), EC 2.7.8.13
   Undecaprenylphosphate + UDP-N-acetylmuramoyl-L-alanyl-D-glutamyl-6-carboxy-L-lysyl-D-alanyl- D-alanine <-> UMP + Undecaprenyl-diphospho-N-acetylmuramoyl-L-alanyl-D-glutamyl-meso-2-6-diaminopimeloyl-D-alanyl-D-alanine  (cytosol)
   Genes: pdi:BDI_2490

4. Udp-N-Acetyl-D-Glucosamine:Undecaprenyl-Diphospho-N-Acetylmuramoyl-L-Alanyl-Gamma-D-Glutamyl-Meso-2,6-Diaminopimeloyl-D-Alanyl-D-Alanine 4-Beta-N-Acetylglucosaminlytransferase (rxn03408_c), EC 2.4.1.227
   Undecaprenyl-diphospho-N-acetylmuramoyl-L-alanyl-D-glutamyl-meso-2-6-diaminopimeloyl-D-alanyl-D-alanine + UDP-N-acetylglucosamine <-> Undecaprenyl-diphospho-N-acetylmuramoyl--N-acetylglucosamine-L-ala-D-glu-meso-2-6-diaminopimeloyl-D-ala-D-ala + UDP  (cytosol)
   Genes: pdi:BDI_2487 or lxy:O159_16300

5. Udp-N-Acetyl-D-Glucosamine:N-Acetyl-Alpha-D-Muramyl(Oyl-L-Ala-Gamma-D-Glu-L-Lys-D-Ala-D-Ala)-Diphosphoundecaprenol 4-Beta-N-Acetylglucosaminlytransferase (rxn03933_c), EC 2.4.1.227
   MurAc(oyl-L-Ala-D-gamma-Glu-L-Lys-D-Ala-D-Ala)-diphospho- undecaprenol + UDP-N-acetylglucosamine <-> Undecaprenyl-diphospho-N-acetylmuramoyl-(N-acetylglucosamine)-L-alanyl-gamma-D-glutamyl-L-lysyl-D-alanyl-D-alanine + UDP  (cytosol)
   Genes: pdi:BDI_2487 or lxy:O159_16300

6. Udp-N-Acetylmuramoyl-L-Alanyl-D-Glutamyl-L-Lysine:Alanyl-D-Alanine Ligase (Adp-Forming) (rxn03140_c), EC 6.3.2.10
   UDP-N-acetylmuramoyl-L-alanyl-D-glutamyl-L-lysine + ATP + Ala-Ala <-> UDP-N-acetylmuramoyl-L-alanyl-D-glutamyl-L-lysyl-D-alanyl-D-alanine + ADP + Phosphate + H+  (cytosol)
   Genes: pdi:BDI_3366 or hmo:HM1_1592 or net:Neut_0907 or dsf:UWK_01734

Genes: pdi:BDI_0953, parc:CI960_18250, clj:CLJU_c32240, lho:LOOC260_108230, pdi:BDI_3366, hmo:HM1_1592, net:Neut_0907, dsf:UWK_01734, pdi:BDI_2487, lxy:O159_16300, pdi:BDI_2490